Selenocompound metabolism in Gardnerella vaginalis ATCC 14019
Subsystem of 525284.18 (emmamglass/bacterialvaginosis_interactions), a genome-scale metabolic model of Gardnerella vaginalis ATCC 14019. It holds 4 reactions and 11 genes.
The model file names no subsystems; reactions are grouped by the subsystem or pathway that their identifiers have in BiGG, VMH, KEGG or MetaCyc, so a group may be only a fragment of its pathway.
Identifiers like rpe:RPE_1761 are KEGG genes, often of other species, which seem to stand in for this genome's matching genes.

- Selenate + ATP <=> PPi + Adenylylselenate in the cytosol. ATP:selenate adenylyltransferase (EC 2.7.7.4), encoded by rpe:RPE_1761 or abq:ABAZ39_06030 or gak:X907_0578 or azt:TSH58p_03810.
- 5-Methyltetrahydropteroyltri-L-glutamate + Selenohomocysteine <=> Tetrahydropteroyltri-L-glutamate + Selenomethionine in the cytosol. 5-methyltetrahydropteroyltri-L-glutamate:L-selenohomocysteine Se-methyltransferase (EC 2.1.1.13, 2.1.1.14), encoded by daa:AKL17_2636 or gvh:HMPREF9231_0819 or gvg:HMPREF0421_20744.
- Selenite + 3 NADPH + 4 H+ <=> 3 H2O + 3 NADP + Selenide in the cytosol. Hydrogen selenide:NADP+ oxidoreductase (EC 1.8.1.-, 1.8.1.9), encoded by cmr:Cycma_1744 or gvg:HMPREF0421_20118 or tvo:TVG1183005 or tsm:ASU32_13775.
- Methylselenic acid + 2 NADPH + 3 H+ <=> Methaneselenol + 2 H2O + 2 NADP in the cytosol. methaneselenol:NADP+ oxidoreductase (EC 1.8.1.9), encoded by cmr:Cycma_1744 or gvg:HMPREF0421_20118 or tvo:TVG1183005 or tsm:ASU32_13775.

Genes: rpe:RPE_1761, abq:ABAZ39_06030, gak:X907_0578, azt:TSH58p_03810, daa:AKL17_2636, gvh:HMPREF9231_0819, gvg:HMPREF0421_20744, cmr:Cycma_1744, gvg:HMPREF0421_20118, tvo:TVG1183005, tsm:ASU32_13775